# Inositol phosphate metabolism - Niallia sp. Kr1
KEGG pathway niak00562
Organism: Niallia sp. Kr1 (Prokaryotes > Bacteria > Bacilli > Niallia)
Genes are placed on KEGG's reference pathway by orthology. The organism may not use every step.
Only part of this genome's gene assignments is listed here.
Class: Metabolism > Carbohydrate metabolism

[Reactions]
- Glycerone phosphate => D-Glyceraldehyde 3-phosphate. D-Glyceraldehyde 3-phosphate <=> Glycerone phosphate (R01015, EC 5.3.1.1). Catalysed by triosephosphate isomerase (TIM): tpiA (Q5760_04465).
